Purine catabolism in Staphylococcus aureus M0648
Subsystem of AGORA2 Staphylococcus aureus M0648, a genome-scale metabolic model of Staphylococcus aureus M0648, version 2.01. It holds 10 reactions and 9 genes.

reaction | equation | compartment | EC | gene rule | PMID
5aizc decarboxylase | 5-amino-1-(5-phospho-D-ribosyl)imidazole-4-carboxylate + H+ -> 5-amino-1-(5-phospho-D-ribosyl)imidazole + CO2 | cytosol | 4.1.1.21 | (B457_RS12560 and B457_RS12555) or B457_RS12560 or B457_RS12555 | -
adenosine hydrolase | Adenosine + H2O -> Adenine + D-ribose | cytosol | 3.2.2.8 | B457_RS08460 | -
Purine-Nucleoside Phosphorylase (Deoxyadenosine) | 2-deoxyadenosine + phosphate <-> 2-Deoxy-D-ribose 1-phosphate + Adenine | cytosol | 2.4.2.1 | B457_RS07935 or B457_RS04500 | -
Purine-Nucleoside Phosphorylase (Deoxyguanosine) | Deoxyguanosine + phosphate <-> 2-Deoxy-D-ribose 1-phosphate + Guanine | cytosol | 2.4.2.1, 2.4.2.4 | B457_RS04500 or B457_RS07935 | -
Purine-Nucleoside Phosphorylase (Deoxyinosine) | Deoxyinosine + phosphate <-> 2-Deoxy-D-ribose 1-phosphate + Hypoxanthine | cytosol | 2.4.2.1, 2.4.2.4 | B457_RS04500 or B457_RS07935 | -
Purine-Nucleoside Phosphorylase (Inosine) | Inosine + phosphate <-> Hypoxanthine + alpha-D-Ribose 1-phosphate | cytosol | 2.4.2.1, 2.4.2.15 | B457_RS07935 or B457_RS04500 | -
Purine-Nucleoside Phosphorylase (Guanosine) | Guanosine + phosphate <-> Guanine + alpha-D-Ribose 1-phosphate | cytosol | 2.4.2.1, 2.4.2.15 | B457_RS07935 or B457_RS04500 | -
5-Nucleotidase (IMP) | H2O + IMP -> Inosine + phosphate | cytosol | 3.1.3.5, 3.1.3.99 | B457_RS07425 | -
xanthine phosphoribosyltransferase | 5-Phospho-alpha-D-ribose 1-diphosphate + Xanthine -> Diphosphate + Xanthosine 5-phosphate | cytosol | 2.4.2.22, 2.4.2.8 | 1213721.3.1032.peg | -
Xanthine phosphoribosyltransferase, reversible | Diphosphate + Xanthosine 5-phosphate <-> 5-Phospho-alpha-D-ribose 1-diphosphate + Xanthine | cytosol | 2.4.2.22, 2.4.2.8 | B457_RS09865 or B457_RS09365 | -

Genes: B457_RS12560, B457_RS12555, B457_RS08460, B457_RS07425, B457_RS07935, B457_RS04500, 1213721.3.1032.peg, B457_RS09865, B457_RS09365